Pathway: Exopolysaccharide biosynthesis - Limnohabitans sp. MORI2
KEGG pathway limm00543
Organism: Limnohabitans sp. MORI2 (Prokaryotes > Bacteria > Betaproteobacteria > Limnohabitans)
Derived from the reference map by orthology, which does not show that the pathway is active here.
Only part of this genome's gene assignments is listed here.
Class: Metabolism > Glycan biosynthesis and metabolism

## Genes
- cysE (LMORI2_17140): serine O-acetyltransferase [K00640; EC 2.3.1.30]
